One subsystem of AGORA 1.03 Enterobacter asburiae LF7a, a genome-scale metabolic model of Enterobacter asburiae LF7a: 13 reactions and 11 genes.

1. 5-Hydroxy-L-Tryptophan Decarboxy-Lyase, EC 4.1.1.28
   5-hydroxy-L-tryptophan + proton → carbon dioxide + serotonin(1+)  (cytosol)
   Genes: g.27062.CDS.4109

2. 5-Hydroxykynurenamine Decarboxy-Lyase, EC 4.1.1.28
   5-hydroxykynurenine + proton → 5-Hydroxykynurenamine + carbon dioxide  (cytosol)
   Genes: g.27062.CDS.4109

3. Acetyl Coenzyme A C-Acetyltransferase, EC 2.3.1.9
   2 Acetyl-CoA ⇌ Acetoacetyl-CoA + Coenzyme A  (cytosol)
   Genes: (g.27062.CDS.3102 or g.27062.CDS.3633 or g.27062.CDS.4635 or g.27062.CDS.2722) or (g.27062.CDS.2722 or g.27062.CDS.4635 or g.27062.CDS.3102 or g.27062.CDS.3633)

4. anthranilate synthase, EC 4.1.3.27
   chorismate + L-glutamine → anthranilate + L-glutamate(1-) + proton + pyruvate  (cytosol)
   Genes: 640513.3.peg.2534 or 640513.3.peg.2535

5. anthranilate phosphoribosyltransferase, EC 2.4.2.18
   anthranilate + 5-Phospho-alpha-D-ribose 1-diphosphate → Diphosphate + N-(5-Phospho-D-ribosyl)anthranilate  (cytosol)
   Genes: 640513.3.peg.2535

6. phosphoribosylanthranilate isomerase, EC 5.3.1.24
   N-(5-Phospho-D-ribosyl)anthranilate ⇌ 1-(2-Carboxyphenylamino)-1-deoxy-D-ribulose 5-phosphate  (cytosol)
   Genes: 640513.3.peg.2536

7. indole-3-glycerol-phosphate synthase, EC 4.1.1.48
   1-(2-Carboxyphenylamino)-1-deoxy-D-ribulose 5-phosphate + proton → C-(3-Indolyl)-glycerol 3-phosphate + carbon dioxide + Water  (cytosol)
   Genes: 640513.3.peg.2536

8. tryptophan synthase (indoleglycerol phosphate), EC 4.2.1.20
   C-(3-Indolyl)-glycerol 3-phosphate + L-serine → Glyceraldehyde 3-phosphate + Water + L-tryptophan  (cytosol)
   Genes: 640513.3.peg.2537 or 640513.3.peg.2538

9. L-Tryptophan Decarboxy-Lyase, EC 4.1.1.28
   proton + L-tryptophan → carbon dioxide + tryptaminium  (cytosol)
   Genes: g.27062.CDS.4109

10. tryptophan transaminase, EC 2.6.1.27
   2-Oxoglutarate + L-tryptophan ⇌ L-glutamate(1-) + Indolepyruvate  (cytosol)
   Genes: 640513.3.peg.2941

11. tryptophan synthase (indoleglycerol phosphate), EC 4.1.2.8, 4.2.1.20
   C-(3-Indolyl)-glycerol 3-phosphate → Glyceraldehyde 3-phosphate + Indole  (cytosol)
   Genes: 640513.3.peg.2537 or 640513.3.peg.2538

12. tryptophan synthase (indole), EC 4.2.1.122, 4.2.1.20
   Indole + L-serine → Water + L-tryptophan  (cytosol)
   Genes: 640513.3.peg.2537 or 640513.3.peg.2538

13. anthranilate synthase 2, EC 4.1.3.27
   chorismate + Ammonium → anthranilate + Water + proton + pyruvate  (cytosol)
   Genes: 640513.3.peg.2534 or 640513.3.peg.2535

Genes: g.27062.CDS.4109, g.27062.CDS.3102, g.27062.CDS.3633, g.27062.CDS.4635, g.27062.CDS.2722, 640513.3.peg.2535, 640513.3.peg.2534, 640513.3.peg.2536, 640513.3.peg.2537, 640513.3.peg.2538, 640513.3.peg.2941

Subsystem: Tryptophan metabolism